Ruminococcus torques ATCC 27756 (Venkateshwaran-32/microbiome_butyrate_production_research-): Urea cycle
Organism: [Ruminococcus] torques ATCC 27756
5 reactions and 5 genes.

1. N-acetylglutamate synthase (ACGS), EC 2.3.1.1
   Acetyl-CoA + L-glutamate(1-) → N-acetyl-L-glutamate(2-) + Coenzyme A + proton  (cytoplasm)
   Genes: 411460.6.peg.630 or 411460.6.peg.636

2. N-acetyl-g-glutamyl-phosphate reductase (AGPR), EC 1.2.1.38
   2-acetamido-5-oxopentanoate + Nicotinamide adenine dinucleotide phosphate + hydrogenphosphate ⇌ N-acetyl-L-gamma-glutamyl phosphate(3-) + proton + Nicotinamide adenine dinucleotide phosphate - reduced  (cytoplasm)
   Genes: 411460.6.peg.629

3. L-Glutamate 5-Semialdehyde Dehydratase (Spontaneous) (G5SADs)
   L-Glutamate 5-semialdehyde → 1-Pyrroline-5-carboxylate + Water + proton  (cytoplasm)

4. ornithine carbamoyltransferase (OCBT), EC 2.1.3.3
   Carbamoyl phosphate + Ornithine ⇌ L-citrulline + proton + hydrogenphosphate  (cytoplasm)
   Genes: 411460.6.peg.1832

5. Ornithine Decarboxylase (ORNDC), EC 4.1.1.17
   proton + Ornithine → carbon dioxide + Putrescine  (cytoplasm)
   Genes: 411460.6.peg.965

Genes: 411460.6.peg.630, 411460.6.peg.636, 411460.6.peg.629, 411460.6.peg.1832, 411460.6.peg.965